Reactions with no subsystem in Sporobacter termitidis DSM 10068
Subsystem of EMBL GEMs Sporobacter termitidis DSM 10068, a genome-scale metabolic model of Sporobacter termitidis DSM 10068. It holds 23 reactions and 25 genes.

- Acetaldehyde + H+ + Nicotinamide adenine dinucleotide phosphate - reduced => Ethanol + Nicotinamide adenine dinucleotide phosphate in the cytosol. Alcohol dehydrogenase (ethanol, NADP) (EC 1.1.1.71), encoded by WP_073076835.1.
- Nicotinamide adenine dinucleotide + 1-Propanol <=> H+ + Nicotinamide adenine dinucleotide - reduced + Propanal in the cytosol. Alcohol dehydrogenase (propanol) (EC 1.1.1.202), encoded by WP_073079640.1.
- Nicotinamide adenine dinucleotide phosphate + Butanol => Butanal + H+ + Nicotinamide adenine dinucleotide phosphate - reduced in the cytosol. Alcohol dehydrogenase (butanol) NADP depnedent (EC 1.1.1, 1.1.1.-, 1.1.1.1), no gene assigned.
- Arsenate + Reduced thioredoxin => Arsenite + H2O + Oxidized thioredoxin in the cytosol. Arsenate reductase (thioredoxin) (EC 1.20.4.4), no gene assigned.
- LL-2,6-Diaminoheptanedioate + 2-Oxoglutarate => L-Glutamate + H+ + H2O + 2,3,4,5-Tetrahydrodipicolinate in the cytosol. LL-diaminopimelate aminotransferase (EC 2.6.1.83), encoded by WP_073075797.1.
- 0.000215957 10-Formyltetrahydrofolate + 0.497466 L-Alanine + 0.000215957 S-Adenosyl-L-methionine + 0.286451 L-Arginine + 0.233442 L-Asparagine + 0.233442 L-Aspartate + 52.4155 ATP + 0.00504062 Calcium + 0.00504062 Chloride + 0.000557809 Coenzyme A + 9.68419e-05 Co2+ + 0.129292 CTP + 0.000686609 Cu2+ + 0.0886878 L-Cysteine + 0.0253397 DATP + 0.0261638 DCTP + 0.0261638 DGTP + 0.0253397 DTTP + 0.000215957 Flavin adenine dinucleotide oxidized + 0.00650293 Fe2+ + 0.00756142 Fe3+ + 0.254849 L-Glutamine + 0.254849 L-Glutamate + 0.59329 Glycine + 0.208303 GTP + 47.0666 H2O + 0.0917461 L-Histidine + 0.281354 L-Isoleucine + 0.189029 Potassium + 0.436303 L-Leucine + 0.332324 L-Lysine + 0.148832 L-Methionine + 0.00840103 Magnesium + 0.000215957 5,10-Methylenetetrahydrofolate + 0.000669178 Mn2+ + 9.68419e-05 Menaquinol 8 + 0.00177318 Nicotinamide adenine dinucleotide + 0.000432883 Nicotinamide adenine dinucleotide phosphate + 0.179414 L-Phenylalanine + 0.214074 L-Proline + 0.000215957 Pyridoxal 5'-phosphate + 0.000215957 Riboflavin + 0.208977 L-Serine + 0.004201 Sulfate + 0.000215957 5,6,7,8-Tetrahydrofolate + 0.000215957 Thiamine diphosphate + 0.245675 L-Threonine + 0.0550478 L-Tryptophan + 0.133541 L-Tyrosine + 0.0968419 Undecaprenyl-diphospho-N-acetylmuramoyl-(N-acetylglucosamine)-L-ala-D-glu-meso-2,6-diaminopimeloyl-D-ala-D-ala + 0.139553 UTP + 0.409798 L-Valine + 0.000330231 Zinc => 52.2462 ADP + 52.2462 H+ + 52.242 Phosphate + 0.749462 Diphosphate in the cytosol. Biomass reaction, no gene assigned.
- (S)-3-Hydroxydodecanoyl-CoA <=> H2O + Trans Dodec 2 enoyl CoA in the cytosol. 3 hydroxyacyl CoA dehydratase  3 hydroxydodecanoyl CoA, encoded by WP_073078998.1 or WP_073082753.1.
- Oxidized glutathione + 2 H2O <=> 2 Reduced glutathione + Hydrogen peroxide in the extracellular space. Glutathione peroxidase, encoded by WP_073079884.1.
- Acetoacetyl-CoA + H+ + Nicotinamide adenine dinucleotide - reduced <=> Nicotinamide adenine dinucleotide + S 3 Hydroxybutyryl CoA in the cytosol. 3 hydroxyacyl CoA dehydrogenase  acetoacetyl CoA, encoded by WP_073082757.1.
- S 3 Hydroxybutyryl CoA <=> Crotonoyl-CoA + H2O in the cytosol. 3 hydroxyacyl CoA dehydratase  3 hydroxybutanoyl CoA, encoded by WP_073078998.1 or WP_073082753.1.
- (S)-2-Acetolactate + H+ + Nicotinamide adenine dinucleotide phosphate - reduced => (R)-2,3-Dihydroxy-3-methylbutanoate + Nicotinamide adenine dinucleotide phosphate in the cytosol. Acetohydroxy acid isomeroreductase (EC 1.1.1.86), encoded by WP_073076219.1.
- 3-Phospho-D-glyceroyl phosphate + ADP <=> 3-Phospho-D-glycerate + ATP in the cytosol. Phosphoglycerate kinase, encoded by WP_073080368.1.
- 3-Phospho-D-glycerate <=> D-Glycerate 2-phosphate in the cytosol. Phosphoglycerate mutase (EC 5.4.2.12), encoded by WP_073078337.1 or WP_073080374.1.
- 2 Reduced glutathione + S-Sulfo-L-cysteine <=> L-Cysteine + Oxidized glutathione + H+ + Sulfite in the cytosol. SCYSSL, no gene assigned.
- L-Cysteine + H+ + Nicotinamide adenine dinucleotide phosphate - reduced => L-Alanine + Hydrogen sulfide + Nicotinamide adenine dinucleotide phosphate in the cytosol. Cysteine lyase (nadph), encoded by WP_073076393.1.
- L-Cysteine + O-Succinyl-L-homoserine => H+ + Succinate + L Cystathionine in the cytosol. O succinylhomoserine lyase  L cysteine, no gene assigned.
- H2O + L Cystathionine => 2-Oxobutanoate + L-Cysteine + Ammonium in the cytosol. Cystathionine g lyase, encoded by WP_073075817.1.
- Acetaldehyde + H2O + Ferredoxin (oxidized form 4:2) => Acetate + 3 H+ + Ferredoxin (reduced form 4:2) in the cytosol. Acetaldehyde:ferredoxin oxidoreductase, encoded by WP_073077451.1.
- H+ + Nicotinamide adenine dinucleotide - reduced + 2 Nicotinamide adenine dinucleotide phosphate + Ferredoxin (reduced form 4:2) => Nicotinamide adenine dinucleotide + 2 Nicotinamide adenine dinucleotide phosphate - reduced + Ferredoxin (oxidized form 4:2) in the cytosol. Ferredoxin : nadp reductase, encoded by WP_073081977.1.
- H2O + Carbon monoxide + Ferredoxin (oxidized form 4:2) => CO2 + 2 H+ + Ferredoxin (reduced form 4:2) in the cytosol. Carbon monoxide dehydrogenase / acetyl-CoA synthase 2, encoded by WP_073077887.1 and WP_073077889.1 and WP_084726361.1.
- 16 ATP + 16 H2O + 4 Ferredoxin (reduced form 4:2) + Nitrogen => 16 ADP + 6 H+ + H2 + 2 Ammonium + 16 Phosphate + 4 Ferredoxin (oxidized form 4:2) in the cytosol. Nitrogenase, encoded by (WP_073075808.1 and WP_073075809.1 and WP_073078008.1) or (WP_073075808.1 and WP_073078008.1 and WP_073078014.1) or (WP_073075809.1 and WP_073078008.1 and WP_073078017.1) or (WP_073078008.1 and WP_073078014.1 and WP_073078017.1).
- 2 S-Adenosyl-L-methionine + Coproporphyrinogen III + 2 Nicotinamide adenine dinucleotide phosphate - reduced + 2 Ferredoxin (oxidized form 4:2) => 2 CO2 + 2 5'-Deoxyadenosine + 2 H+ + 2 L-Methionine + 2 Nicotinamide adenine dinucleotide phosphate + Protoporphyrinogen IX + 2 Ferredoxin (reduced form 4:2) in the cytosol. Oxygen Independent coproporphyrinogen-III oxidase, encoded by WP_084726433.1.
- Coenzyme A + Pyruvate + Ferredoxin (oxidized form 4:2) <=> Acetyl-CoA + CO2 + H+ + Ferredoxin (reduced form 4:2) in the cytosol. Pyruvate synthase, encoded by WP_073076469.1.